One subsystem of NT5021 (franciscozorrilla/melanie_screen_GEMs), a genome-scale metabolic model of an organism or community that the file does not name: 187 reactions and 48 genes (part 1 of 2).
The model file names no subsystems; reactions are grouped by the subsystem or pathway that their identifiers have in BiGG, VMH, KEGG or MetaCyc, so a group may be only a fragment of its pathway.

reaction | equation | compartment | EC | gene rule | PMID
1,2 diacylglycerol transport via flipping (periplasm to cytoplasm, n-C12:0) | 1,2-Diacyl-sn-glycerol (didodecanoyl, n-C12:0) [periplasm] => 1,2-Diacyl-sn-glycerol (didodecanoyl, n-C12:0) [cytosol] | several | - | - | -
1,2 diacylglycerol transport via flipping (periplasm to cytoplasm, n-C14:0) | 1,2-Diacyl-sn-glycerol (ditetradecanoyl, n-C14:0) [periplasm] => 1,2-Diacyl-sn-glycerol (ditetradecanoyl, n-C14:0) [cytosol] | several | - | - | -
1,2 diacylglycerol transport via flipping (periplasm to cytoplasm, n-C14:1) | 1,2-Diacyl-sn-glycerol (ditetradec-7-enoyl, n-C14:1) [periplasm] => 1,2-Diacyl-sn-glycerol (ditetradec-7-enoyl, n-C14:1) [cytosol] | several | - | - | -
1,2 diacylglycerol transport via flipping (periplasm to cytoplasm, n-C16:1) | 1,2-Diacyl-sn-glycerol (dihexadec-9-enoyl, n-C16:1) [periplasm] => 1,2-Diacyl-sn-glycerol (dihexadec-9-enoyl, n-C16:1) [cytosol] | several | - | - | -
1,2 diacylglycerol transport via flipping (periplasm to cytoplasm, n-C18:0) | 1,2-Diacyl-sn-glycerol (dioctadecanoyl, n-C18:0) [periplasm] => 1,2-Diacyl-sn-glycerol (dioctadecanoyl, n-C18:0) [cytosol] | several | - | - | -
1,2 diacylglycerol transport via flipping (periplasm to cytoplasm, n-C18:1) | 1,2-Diacyl-sn-glycerol (dioctadec-11-enoyl, n-C18:1) [periplasm] => 1,2-Diacyl-sn-glycerol (dioctadec-11-enoyl, n-C18:1) [cytosol] | several | - | - | -
(R)-Propane-1,2-diol facilitated transport (periplasm) | (R)-Propane-1,2-diol [periplasm] <=> (R)-Propane-1,2-diol [cytosol] | several | - | - | -
(S)-Propane-1,2-diol facilitated transport (periplasm) | (S)-Propane-1,2-diol [periplasm] <=> (S)-Propane-1,2-diol [cytosol] | several | - | - | -
1,4-alpha-D-glucan transport via ABC system (periplasm) | ATP [cytosol] + H2O [cytosol] + 1,4-alpha-D-glucan [periplasm] => 1,4-alpha-D-glucan [cytosol] + ADP [cytosol] + H+ [cytosol] + Phosphate [cytosol] | several | - | NZ_AP021898_1_410 | -
2-Acyl-sn-glycero-3-phosphatidate (n-C12:0) transporter via facilitated diffusion (periplasm) | 2-dodecanoyl-sn-glycerol 3-phosphate [periplasm] => 2-dodecanoyl-sn-glycerol 3-phosphate [cytosol] | several | - | NZ_AP021898_1_753 | -
2-Acyl-sn-glycero-3-phosphatidate (n-C14:0) transporter via facilitated diffusion (periplasm) | 2-tetradecanoyl-sn-glycerol 3-phosphate [periplasm] => 2-tetradecanoyl-sn-glycerol 3-phosphate [cytosol] | several | - | NZ_AP021898_1_753 | -
2-Acyl-sn-glycero-3-phosphatidate (n-C14:1) transporter via facilitated diffusion (periplasm) | 2-tetradec-7-enoyl-sn-glycerol 3-phosphate [periplasm] => 2-tetradec-7-enoyl-sn-glycerol 3-phosphate [cytosol] | several | - | NZ_AP021898_1_753 | -
2-Acyl-sn-glycero-3-phosphatidate (n-C16:0) transporter via facilitated diffusion (periplasm) | 2-hexadecanoyl-sn-glycerol 3-phosphate [periplasm] => 2-hexadecanoyl-sn-glycerol 3-phosphate [cytosol] | several | - | NZ_AP021898_1_753 | -
2-Acyl-sn-glycero-3-phosphatidate (n-C16:1) transporter via facilitated diffusion (periplasm) | 2-hexadec-9-enoyl-sn-glycerol 3-phosphate [periplasm] => 2-hexadec-9-enoyl-sn-glycerol 3-phosphate [cytosol] | several | - | NZ_AP021898_1_753 | -
2-Acyl-sn-glycero-3-phosphatidate (n-C18:0) transporter via facilitated diffusion (periplasm) | 2-octadecanoyl-sn-glycerol 3-phosphate [periplasm] => 2-octadecanoyl-sn-glycerol 3-phosphate [cytosol] | several | - | NZ_AP021898_1_753 | -
2-Acyl-sn-glycero-3-phosphatidate (n-C18:1) transporter via facilitated diffusion (periplasm) | 2-octadec-11-enoyl-sn-glycerol 3-phosphate [periplasm] => 2-octadec-11-enoyl-sn-glycerol 3-phosphate [cytosol] | several | - | NZ_AP021898_1_753 | -
2-Acyl-sn-glycero-3-phosphoethanolamine (n-C12:0) transporter via facilitated diffusion (periplasm) | 2-Acyl-sn-glycero-3-phosphoethanolamine (n-C12:0) [periplasm] => 2-Acyl-sn-glycero-3-phosphoethanolamine (n-C12:0) [cytosol] | several | - | NZ_AP021898_1_753 | -
2-Acyl-sn-glycero-3-phosphoethanolamine (n-C14:0) transporter via facilitated diffusion (periplasm) | 2-Acyl-sn-glycero-3-phosphoethanolamine (n-C14:0) [periplasm] => 2-Acyl-sn-glycero-3-phosphoethanolamine (n-C14:0) [cytosol] | several | - | NZ_AP021898_1_753 | -
2-Acyl-sn-glycero-3-phosphoethanolamine (n-C14:1) transporter via facilitated diffusion (periplasm) | 2-Acyl-sn-glycero-3-phosphoethanolamine (n-C14:1) [periplasm] => 2-Acyl-sn-glycero-3-phosphoethanolamine (n-C14:1) [cytosol] | several | - | NZ_AP021898_1_753 | -
2-Acyl-sn-glycero-3-phosphoethanolamine (n-C16:0) transporter via facilitated diffusion (periplasm) | 2-Acyl-sn-glycero-3-phosphoethanolamine (n-C16:0) [periplasm] => 2-Acyl-sn-glycero-3-phosphoethanolamine (n-C16:0) [cytosol] | several | - | NZ_AP021898_1_753 | -
2-Acyl-sn-glycero-3-phosphoethanolamine (n-C16:1) transporter via facilitated diffusion (periplasm) | 2-Acyl-sn-glycero-3-phosphoethanolamine (n-C16:1) [periplasm] => 2-Acyl-sn-glycero-3-phosphoethanolamine (n-C16:1) [cytosol] | several | - | NZ_AP021898_1_753 | -
2-Acyl-sn-glycero-3-phosphoethanolamine (n-C18:0) transporter via facilitated diffusion (periplasm) | 2-Acyl-sn-glycero-3-phosphoethanolamine (n-C18:0) [periplasm] => 2-Acyl-sn-glycero-3-phosphoethanolamine (n-C18:0) [cytosol] | several | - | NZ_AP021898_1_753 | -
2-Acyl-sn-glycero-3-phosphoethanolamine (n-C18:1) transporter via facilitated diffusion (periplasm) | 2-Acyl-sn-glycero-3-phosphoethanolamine (n-C18:1) [periplasm] => 2-Acyl-sn-glycero-3-phosphoethanolamine (n-C18:1) [cytosol] | several | - | NZ_AP021898_1_753 | -
2-Acyl-sn-glycero-3-phosphoglycerol (n-C12:0) transporter via facilitated diffusion (periplasm) | 2-Acyl-sn-glycero-3-phosphoglycerol (n-C12:0) [periplasm] => 2-Acyl-sn-glycero-3-phosphoglycerol (n-C12:0) [cytosol] | several | - | NZ_AP021898_1_753 | -
2-Acyl-sn-glycero-3-phosphoglycerol (n-C14:0) transporter via facilitated diffusion (periplasm) | 2-Acyl-sn-glycero-3-phosphoglycerol (n-C14:0) [periplasm] => 2-Acyl-sn-glycero-3-phosphoglycerol (n-C14:0) [cytosol] | several | - | NZ_AP021898_1_753 | -
2-Acyl-sn-glycero-3-phosphoglycerol (n-C14:1) transporter via facilitated diffusion (periplasm) | 2-Acyl-sn-glycero-3-phosphoglycerol (n-C14:1) [periplasm] => 2-Acyl-sn-glycero-3-phosphoglycerol (n-C14:1) [cytosol] | several | - | NZ_AP021898_1_753 | -
2-Acyl-sn-glycero-3-phosphoglycerol (n-C16:0) transporter via facilitated diffusion (periplasm) | 2-Acyl-sn-glycero-3-phosphoglycerol (n-C16:0) [periplasm] => 2-Acyl-sn-glycero-3-phosphoglycerol (n-C16:0) [cytosol] | several | - | NZ_AP021898_1_753 | -
2-Acyl-sn-glycero-3-phosphoglycerol (n-C16:1) transporter via facilitated diffusion (periplasm) | 2-Acyl-sn-glycero-3-phosphoglycerol (n-C16:1) [periplasm] => 2-Acyl-sn-glycero-3-phosphoglycerol (n-C16:1) [cytosol] | several | - | NZ_AP021898_1_753 | -
2-Acyl-sn-glycero-3-phosphoglycerol (n-C18:0) transporter via facilitated diffusion (periplasm) | 2-Acyl-sn-glycero-3-phosphoglycerol (n-C18:0) [periplasm] => 2-Acyl-sn-glycero-3-phosphoglycerol (n-C18:0) [cytosol] | several | - | NZ_AP021898_1_753 | -
2-Acyl-sn-glycero-3-phosphoglycerol (n-C18:1) transporter via facilitated diffusion (periplasm) | 2-Acyl-sn-glycero-3-phosphoglycerol (n-C18:1) [periplasm] => 2-Acyl-sn-glycero-3-phosphoglycerol (n-C18:1) [cytosol] | several | - | NZ_AP021898_1_753 | -
2-oxobutanoate transport out via proton symport (periplasm) | 2-Oxobutanoate [cytosol] + H+ [cytosol] => H+ [periplasm] + 2-Oxobutanoate [periplasm] | several | - | - | -
3,4DHBZ1t LPAREN pp RPAREN | H+ [periplasm] + 3,4-Dihydroxybenzoate [periplasm] <=> H+ [cytosol] + 3,4-Dihydroxybenzoate [cytosol] | several | - | NZ_AP021898_1_1670 | -
Na+/Isovalerate symport (periplasm) | Sodium [periplasm] + 3-Methylbutanoic acid [periplasm] => Sodium [cytosol] + 3-Methylbutanoic acid [cytosol] | several | - | - | -
4 hydroxyphenylacetate transport in via proton symport periplasm | H+ [periplasm] + 4-Hydroxyphenylacetate [periplasm] => H+ [cytosol] + 4-Hydroxyphenylacetate [cytosol] | several | - | - | -
N-Acetyl-D-glucosamine transport via PEP:Pyr PTS  (periplasm) | Phosphoenolpyruvate [cytosol] + N-Acetyl-D-glucosamine [periplasm] => N-Acetyl-D-glucosamine 6-phosphate [cytosol] + Pyruvate [cytosol] | several | - | NZ_AP021898_1_1945 | -
N-acetyl-D-mannosamine transport via PTS  (periplasm) | Phosphoenolpyruvate [cytosol] + N-Acetyl-D-mannosamine [periplasm] => N-Acetyl-D-mannosamine 6-phosphate [cytosol] + Pyruvate [cytosol] | several | - | NZ_AP021898_1_1945 | -
N-acetylmuramate transport via PEP:Pyr PTS (periplasm) | Phosphoenolpyruvate [cytosol] + N-Acetylmuramate [periplasm] => N-acetylmuramate 6-phosphate [cytosol] + Pyruvate [cytosol] | several | - | NZ_AP021898_1_1945 | -
O-Acetyl-L-serine export via facilitated transport | O-Acetyl-L-serine [cytosol] => O-Acetyl-L-serine [periplasm] | several | - | NZ_AP021898_1_1097 | -
Acetate reversible transport via proton symport (periplasm) | Acetate [periplasm] + H+ [periplasm] <=> Acetate [cytosol] + H+ [cytosol] | several | - | - | -
Na+/Acetate symport (periplasm) | Acetate [periplasm] + Sodium [periplasm] <=> Acetate [cytosol] + Sodium [cytosol] | several | - | - | -
D-alanyl-D-alanine (DalaDala) transport via ABC system (periplasm) | ATP [cytosol] + H2O [cytosol] + D-Alanyl-D-alanine [periplasm] => ADP [cytosol] + D-Alanyl-D-alanine [cytosol] + H+ [cytosol] + Phosphate [cytosol] | several | - | NZ_AP021898_1_2037 or (NZ_AP021898_1_2037 and NZ_AP021898_1_2041) or (NZ_AP021898_1_2037 and NZ_AP021898_1_2041 and NZ_AP021898_1_379) | -
L-asparagine reversible transport via proton symport (periplasm) | L-Asparagine [periplasm] + H+ [periplasm] <=> L-Asparagine [cytosol] + H+ [cytosol] | several | - | - | -
Arsenite efflux via ATP hydrolysis (periplasm) | Arsenite [cytosol] + ATP [cytosol] + H2O [cytosol] => ADP [cytosol] + H+ [cytosol] + Phosphate [cytosol] + Arsenite [periplasm] | several | 3.6.3.16 | - | -
Arsenate reversible transport via symport (periplasm) | H+ [periplasm] + Arsenate [periplasm] <=> Arsenate [cytosol] + H+ [cytosol] | several | - | - | -
L-aspartate transport via ABC system (periplasm) | ATP [cytosol] + H2O [cytosol] + L-Aspartate [periplasm] => ADP [cytosol] + L-Aspartate [cytosol] + H+ [cytosol] + Phosphate [cytosol] | several | 3.6.3.21 | NZ_AP021898_1_453 | -
Bicarbonate transport via ABC system (periplasm) | ATP [cytosol] + H2O [cytosol] + Bicarbonate [periplasm] => ADP [cytosol] + H+ [cytosol] + Bicarbonate [cytosol] + Phosphate [cytosol] | several | - | NZ_AP021898_1_407 and NZ_AP021898_1_410 | -
Butanol transport via proton symport (periplasm) | H+ [periplasm] + Butanol [periplasm] <=> H+ [cytosol] + Butanol [cytosol] | several | - | - | -
Butanesulfonate transport via ABC system (periplasm) | ATP [cytosol] + H2O [cytosol] + Butanesulfonate [periplasm] => ADP [cytosol] + Butanesulfonate [cytosol] + H+ [cytosol] + Phosphate [cytosol] | several | - | NZ_AP021898_1_1064 or NZ_AP021898_1_1411 or NZ_AP021898_1_407 or (NZ_AP021898_1_1410 and NZ_AP021898_1_1411 and NZ_AP021898_1_459) | -
Butyrate transport via proton symport, reversible (periplasm) | Butyrate (n-C4:0) [periplasm] + H+ [periplasm] <=> Butyrate (n-C4:0) [cytosol] + H+ [cytosol] | several | - | - | -
Butyrate transport via sodium symport (periplasm) | Butyrate (n-C4:0) [periplasm] + Sodium [periplasm] => Butyrate (n-C4:0) [cytosol] + Sodium [cytosol] | several | - | - | -
Benzoate transport in via proton symport (periplasm) | H+ [periplasm] + Benzoate [periplasm] => H+ [cytosol] + Benzoate [cytosol] | several | - | - | -
Calcium transport via ABC system (periplasm) | ATP [cytosol] + H2O [cytosol] + Calcium [periplasm] => ADP [cytosol] + Calcium [cytosol] + H+ [cytosol] + Phosphate [cytosol] | several | 3.6.3.8 | NZ_AP021898_1_228 | -
Cadmium (Cd+2) transport out via proton antiport (periplasm) | Cadmium [cytosol] + H+ [periplasm] + Potassium [periplasm] => H+ [cytosol] + Potassium [cytosol] + Cadmium [periplasm] | several | - | NZ_AP021898_1_1127 and NZ_AP021898_1_1454 | -
Cellobiose transport via PEPPyr PTS | Phosphoenolpyruvate [cytosol] + Cellobiose [extracellular space] => Pyruvate [cytosol] + 6pgg c [cytosol] | several | - | NZ_AP021898_1_1945 and NZ_AP021898_1_1946 | -
L-Cysteinylglycine (Cys-Gly) transport via ABC system (periplasm) | ATP [cytosol] + H2O [cytosol] + Cys-Gly [periplasm] => ADP [cytosol] + Cys-Gly [cytosol] + H+ [cytosol] + Phosphate [cytosol] | several | - | NZ_AP021898_1_2037 or (NZ_AP021898_1_2037 and NZ_AP021898_1_2041) or (NZ_AP021898_1_2037 and NZ_AP021898_1_2041 and NZ_AP021898_1_379) | -
Chitobiose transport via PEP:Pyr PTS (periplasm) | Phosphoenolpyruvate [cytosol] + N,N'-diacetylchitobiose [periplasm] => Diacetylchitobiose-6-phosphate [cytosol] + Pyruvate [cytosol] | several | - | NZ_AP021898_1_1945 | -
CO2 transporter via diffusion (periplasm) | CO2 [periplasm] <=> CO2 [cytosol] | several | - | none (spontaneous) | -
Cobalt transport out via proton antiporter (periplasm) | Co2+ [cytosol] + H+ [periplasm] + Potassium [periplasm] => H+ [cytosol] + Potassium [cytosol] + Co2+ [periplasm] | several | - | NZ_AP021898_1_1127 and NZ_AP021898_1_1454 | -
P-cresol transport out via proton antiport (periplasm) | P-Cresol [cytosol] + H+ [periplasm] => H+ [cytosol] + P-Cresol [periplasm] | several | - | - | -
Chromate transport via ABC system (periplasm) | ATP [cytosol] + H2O [cytosol] + Chromate [periplasm] => ADP [cytosol] + H+ [cytosol] + Phosphate [cytosol] + Chromate [cytosol] | several | - | - | -
Cytosine transport in via proton symport (periplasm) | Cytosine [periplasm] + H+ [periplasm] => Cytosine [cytosol] + H+ [cytosol] | several | - | - | -
Copper transport via ABC system (periplasm) | ATP [cytosol] + H2O [cytosol] + Cu2+ [periplasm] => ADP [cytosol] + Cu2+ [cytosol] + H+ [cytosol] + Phosphate [cytosol] | several | 3.6.3.4 | NZ_AP021898_1_1095 | -
Cyanate transport via proton symport (periplasm) | Cyanate [periplasm] + H+ [periplasm] => Cyanate [cytosol] + H+ [cytosol] | several | - | NZ_AP021898_1_2188 | -
D-alanine transport in via proton symport (periplasm) | D-Alanine [periplasm] + H+ [periplasm] => D-Alanine [cytosol] + H+ [cytosol] | several | - | - | -
M-diaminopimelic acid ABC transport (periplasm) | ATP [cytosol] + H2O [cytosol] + Meso-2,6-Diaminoheptanedioate [periplasm] => Meso-2,6-Diaminoheptanedioate [cytosol] + ADP [cytosol] + H+ [cytosol] + Phosphate [cytosol] | several | - | - | -
Deoxy D ribose transport via proton symport periplasm | H+ [periplasm] + Deoxyribose [periplasm] <=> H+ [cytosol] + Deoxyribose [cytosol] | several | - | - | -
Ethanolamine transport in via proton symport | Ethanolamine [periplasm] + H+ [periplasm] => Ethanolamine [cytosol] + H+ [cytosol] | several | - | - | -
Ethanesulfonate transport via ABC system (periplasm) | ATP [cytosol] + H2O [cytosol] + Ethanesulfonate [periplasm] => ADP [cytosol] + Ethanesulfonate [cytosol] + H+ [cytosol] + Phosphate [cytosol] | several | - | NZ_AP021898_1_1064 or NZ_AP021898_1_1411 or (NZ_AP021898_1_1410 and NZ_AP021898_1_1411 and NZ_AP021898_1_459) | -
Ethanol reversible transport via diffusion (periplasm) | Ethanol [periplasm] <=> Ethanol [cytosol] | several | - | none (spontaneous) | -
Formaldehyde transport via diffusion (periplasm) | Formaldehyde [periplasm] <=> Formaldehyde [cytosol] | several | - | none (spontaneous) | -
Iron(II) transport out via antiport (periplasm) | Fe2+ [cytosol] + H+ [periplasm] + Potassium [periplasm] => H+ [cytosol] + Potassium [cytosol] + Fe2+ [periplasm] | several | - | NZ_AP021898_1_1127 and NZ_AP021898_1_1454 | -
Enterochelin transport (secretion) | Enterochelin [cytosol] + H+ [periplasm] => H+ [cytosol] + Enterochelin [periplasm] | several | - | NZ_AP021898_1_1632 | -
Fructose transport via PEP:Pyr PTS (f6p generating) (periplasm) | Phosphoenolpyruvate [cytosol] + D-Fructose [periplasm] => D-Fructose 6-phosphate [cytosol] + Pyruvate [cytosol] | several | - | NZ_AP021898_1_1945 | -
D-fructose transport via PEP:Pyr PTS (periplasm) | Phosphoenolpyruvate [cytosol] + D-Fructose [periplasm] => D-Fructose 1-phosphate [cytosol] + Pyruvate [cytosol] | several | - | NZ_AP021898_1_1945 or (NZ_AP021898_1_1945 and NZ_AP021898_1_2233) | -
L-fucose transport via proton symport (periplasm) | L-Fucose [periplasm] + H+ [periplasm] <=> L-Fucose [cytosol] + H+ [cytosol] | several | - | NZ_AP021898_1_2020 | -
D-galactose transport in via proton symport (periplasm) | D-Galactose [periplasm] + H+ [periplasm] => D-Galactose [cytosol] + H+ [cytosol] | several | - | NZ_AP021898_1_468 | -
D-galacturonate transport via proton symport, reversible (periplasm) | D-Galacturonate [periplasm] + H+ [periplasm] <=> D-Galacturonate [cytosol] + H+ [cytosol] | several | - | - | -
D-glucosamine transport via PEP:Pyr PTS (periplasm) | Phosphoenolpyruvate [cytosol] + D-Glucosamine [periplasm] => D-Glucosamine 6-phosphate [cytosol] + Pyruvate [cytosol] | several | - | NZ_AP021898_1_1945 | -
D-glucose transport via PEP:Pyr PTS (periplasm) | Phosphoenolpyruvate [cytosol] + D-Glucose [periplasm] => D-Glucose 6-phosphate [cytosol] + Pyruvate [cytosol] | several | - | NZ_AP021898_1_1945 | -
D-glucose transport in via proton symport (periplasm) | D-Glucose [periplasm] + H+ [periplasm] => D-Glucose [cytosol] + H+ [cytosol] | several | - | NZ_AP021898_1_468 | -
L-glutamine transport via ABC system (periplasm) | ATP [cytosol] + H2O [cytosol] + L-Glutamine [periplasm] => ADP [cytosol] + L-Glutamine [cytosol] + H+ [cytosol] + Phosphate [cytosol] | several | 3.6.3.21 | NZ_AP021898_1_1518 or NZ_AP021898_1_1519 | -
L-glutamate transport via ABC system (periplasm) | ATP [cytosol] + H2O [cytosol] + L-Glutamate [periplasm] => ADP [cytosol] + L-Glutamate [cytosol] + H+ [cytosol] + Phosphate [cytosol] | several | 3.6.3.21 | NZ_AP021898_1_453 | -
4-aminobutyrate/glutamate antiport (periplasm) | 4-Aminobutanoate [cytosol] + L-Glutamate [periplasm] <=> L-Glutamate [cytosol] + 4-Aminobutanoate [periplasm] | several | - | NZ_AP021898_1_41 | -
L-glutamate transport via proton symport, reversible (periplasm) | L-Glutamate [periplasm] + H+ [periplasm] <=> L-Glutamate [cytosol] + H+ [cytosol] | several | - | - | -
Glycerol-3-phosphate : phosphate antiporter (periplasm) | Phosphate [cytosol] + Glycerol 3-phosphate [periplasm] => Glycerol 3-phosphate [cytosol] + Phosphate [periplasm] | several | - | - | -
Glycerol transport via channel (periplasm) | Glycerol [cytosol] <=> Glycerol [periplasm] | several | - | none (spontaneous) | -
Guanine transport in via proton symport (periplasm) | Guanine [periplasm] + H+ [periplasm] => Guanine [cytosol] + H+ [cytosol] | several | - | - | -
H2O transport via diffusion (periplasm) | H2O [periplasm] <=> H2O [cytosol] | several | - | none (spontaneous) | -
Hydrogen transport diffusion (periplasm) | H2 [periplasm] <=> H2 [cytosol] | several | - | none (spontaneous) | -
L-histidine transport via ABC system (periplasm) | ATP [cytosol] + H2O [cytosol] + L-Histidine [periplasm] => ADP [cytosol] + H+ [cytosol] + L-Histidine [cytosol] + Phosphate [cytosol] | several | 3.6.3.21 | NZ_AP021898_1_1095 or NZ_AP021898_1_1519 or NZ_AP021898_1_1569 | -
L-histidine reversible transport via proton symport (periplasm) | H+ [periplasm] + L-Histidine [periplasm] <=> H+ [cytosol] + L-Histidine [cytosol] | several | - | - | -
H+/K+ gastric/non-gastric P-ATPase and ABC ATPase (periplasm) | ATP [cytosol] + H2O [cytosol] + Potassium [periplasm] => ADP [cytosol] + Potassium [cytosol] + Phosphate [cytosol] + H+ [periplasm] | several | 3.6.3.12 | NZ_AP021898_1_872 and NZ_AP021898_1_874 | -
Hypoxanthine transport in via proton symport (periplasm) | H+ [periplasm] + Hypoxanthine [periplasm] => H+ [cytosol] + Hypoxanthine [cytosol] | several | - | - | -
Hypoxanthine transport (periplasm) | Hypoxanthine [periplasm] <=> Hypoxanthine [cytosol] | several | - | - | -
L-isoleucine transport via ABC system (periplasm) | ATP [cytosol] + H2O [cytosol] + L-Isoleucine [periplasm] => ADP [cytosol] + H+ [cytosol] + L-Isoleucine [cytosol] + Phosphate [cytosol] | several | - | NZ_AP021898_1_1569 | -
Na+/myo-inositol symporter (periplasm) | Myo-Inositol [periplasm] + Sodium [periplasm] => Myo-Inositol [cytosol] + Sodium [cytosol] | several | - | NZ_AP021898_1_732 | -
Isethionate transport via ABC system (periplasm) | ATP [cytosol] + H2O [cytosol] + Isethionic acid [periplasm] => ADP [cytosol] + H+ [cytosol] + Isethionic acid [cytosol] + Phosphate [cytosol] | several | - | NZ_AP021898_1_1064 or NZ_AP021898_1_1411 or NZ_AP021898_1_407 or (NZ_AP021898_1_1410 and NZ_AP021898_1_1411 and NZ_AP021898_1_459) | -
KDO(2)-lipid IV A transport via ABC system (periplasm) | ATP [cytosol] + H2O [cytosol] + KDO(2)-lipid IV(A) [cytosol] => ADP [cytosol] + H+ [cytosol] + Phosphate [cytosol] + KDO(2)-lipid IV(A) [periplasm] | several | - | NZ_AP021898_1_168 | -
Lactose transport via proton symport (periplasm) | H+ [periplasm] + Lactose [periplasm] <=> H+ [cytosol] + Lactose [cytosol] | several | - | - | -
L-cysteate transport via ABC system (periplasm) | ATP [cytosol] + H2O [cytosol] + L-Cysteate [periplasm] => ADP [cytosol] + H+ [cytosol] + Phosphate [cytosol] + L-Cysteate [cytosol] | several | - | NZ_AP021898_1_1411 or (NZ_AP021898_1_1410 and NZ_AP021898_1_1411 and NZ_AP021898_1_459) | -

Subsystem: Transport, Inner Membrane